# Nitrogen cycle - Staphylococcus aureus subsp. aureus COL (MRSA)
KEGG pathway sac01310
Organism: Staphylococcus aureus subsp. aureus COL (MRSA) (Prokaryotes > Bacteria > Bacilli > Staphylococcus)
Genes are placed on KEGG's reference pathway by orthology. The organism may not use every step.
Class: Pathway map

This map is essentially the same as map00910 Nitrogen metabolism, but an emphasis here is how chemical compounds are transformed as a biogeochemical cycle and how different microorganisms are involved in specific transformation processes represented by KEGG module M numbers. They include: nitrogen fixation of converting atmospheric nitrogen to ammonia by diazotrophs, such as Rhizobium and Klebsiella, nitrification or oxidation of ammonia to nitrite and nitrate by denitrifying bacteria, such as Nitrosospira, denitrification or reduction of nitrate ultimately to molecular nitrogen by denitrifying bacteria, such as Pseudomonas, dissimilatory nitrate reduction from nitrate to ammonia by many bacteria including Enterobacteria, and annamox or anaerobic ammonium oxidation for conversion of nitrite and ammonium ion directly to molecular nitrogen by certain Planctomycetota. In the nitrogen cycle, eukaryotes are involved only in the energy-consuming assimilatory nitrate reduction. More details of organism groups responsible for each transformation step can be viewed from Taxonomy mapping.

Dissimilatory nitrate reduction, nitrate => ammonia (module M00530, partly present):
(1) Nitrate => Nitrite. Nitrite + Acceptor + H2O <=> Nitrate + Reduced acceptor (R00798, EC 1.7.99.-). Catalysed by nitrate reductase / nitrite oxidoreductase, alpha subunit: narG (SACOL2395); nitrate reductase / nitrite oxidoreductase, beta subunit: narH (SACOL2394); nitrate reductase gamma subunit: narI (SACOL2392). Alternatively: Nitrate + Hydroquinone <=> Nitrite + Quinone + H2O (R09497, EC 1.7.5.1). Catalysed by nitrate reductase / nitrite oxidoreductase, alpha subunit: narG; nitrate reductase / nitrite oxidoreductase, beta subunit: narH; nitrate reductase gamma subunit: narI.
(2) Nitrite => Ammonia. Ammonia + 3 NAD+ + 2 H2O <=> Nitrite + 3 NADH + 3 H+ (R00787, EC 1.7.1.4). Catalysed by nitrite reductase [NAD(P)H] small subunit: nirD (SACOL2397); nitrite reductase [NAD(P)H] large subunit: nirB (SACOL2398).
